Cardiolipin Biosynthesis CL(10:0/a-13:0/i-13:0/i-18:0) (SMP0179443)

Organism: Homo sapiens
Category: Metabolic

Description:
Cardiolipin (CL) is an important component of the inner mitochondrial membrane where it constitutes about 20% of the total lipid composition. It is essential for the optimal function of numerous enzymes that are involved in mitochondrial energy metabolism (Wikipedia). Cardiolipin biosynthesis occurs mainly in the mitochondria, but there also exists an alternative synthesis route for CDP-diacylglycerol that takes place in the endoplasmic reticulum. This second route may supplement this pathway. All membrane-localized enzymes are coloured dark green in the image. First, dihydroxyacetone phosphate (or glycerone phosphate) from glycolysis is used by the cytosolic enzyme glycerol-3-phosphate dehydrogenase [NAD(+)] to synthesize sn-glycerol 3-phosphate. Second, the mitochondrial outer membrane enzyme glycerol-3-phosphate acyltransferase esterifies an acyl-group to the sn-1 position of sn-glycerol 3-phosphate to form 1-acyl-sn-glycerol 3-phosphate (lysophosphatidic acid or LPA). Third, the enzyme 1-acyl-sn-glycerol-3-phosphate acyltransferase converts LPA into phosphatidic acid (PA or 1,2-diacyl-sn-glycerol 3-phosphate) by esterifying an acyl-group to the sn-2 position of the glycerol backbone. PA is then transferred to the inner mitochondrial membrane to continue cardiolipin synthesis. Fourth, magnesium-dependent phosphatidate cytidylyltransferase catalyzes the conversion of PA into CDP-diacylglycerol. Fifth, CDP-diacylglycerol--glycerol-3-phosphate 3-phosphatidyltransferase synthesizes phosphatidylglycerophosphate (PGP). Sixth, phosphatidylglycerophosphatase and protein-tyrosine phosphatase dephosphorylates PGP to form phosphatidylglycerol (PG). Last, cardiolipin synthase catalyzes the synthesis of cardiolipin by transferring a phosphatidyl group from a second CDP-diacylglycerol to PG. It requires a divalent metal cation cofactor.

References:
PMID 16678169, PMID 21173190, PMID 22409430, PMID 18238778, PMID 24549054, PMID 7772607, PMID 14702039, PMID 17974005